Gut microbiome atlas model msp_0651: Vitamin B6 metabolism
Organism: Prevotella sp. Marseille-P4119 (metagenomic species pangenome msp_0651)
5 reactions.
The model file names no subsystems; reactions are grouped by the subsystem or pathway that their identifiers have in BiGG, VMH, KEGG or MetaCyc, so a group may be only a fragment of its pathway.

reaction | equation | compartment | EC | gene rule | PMID
rxn00124: ATP:pyridoxal 5'-phosphotransferase | ATP + Pyridoxal => ADP + Pyridoxal phosphate | cytosol | 2.7.1.35 | - | -
rxn03445: O-Phospho-4-hydroxy-L-threonine:2-oxoglutarate aminotransferase | 2-Oxoglutarate + 4-(Phosphonooxy)-threonine <=> L-Glutamate + 2-Oxo-3-hydroxy-4-phosphobutanoate | cytosol | 2.6.1.52 | - | -
rxn03446: O-Phospho-4-hydroxy-L-threonine phospho-lyase (adding water) | H2O + 4-(Phosphonooxy)-threonine => Phosphate + H+ + 4-Hydroxy-L-threonine | cytosol | 4.2.3.1 | - | -
rxn03951: NAD-dependent threonine 4-phosphate dehydrogenase | NAD + 4-(Phosphonooxy)-threonine <=> NADH + H+ + 2-Amino-3-oxo-4-phosphonooxybutyrate | cytosol | 1.1.1.262 | - | -
rxn05116 | H+ + 2-Amino-3-oxo-4-phosphonooxybutyrate => CO2 + 3-Amino-2-oxopropyl phosphate | cytosol | - | - | -